# Cardiolipin Biosynthesis CL(i-13:0/i-22:0/i-15:0/i-16:0) (SMP0060351, PW061301)

Organism: Homo sapiens
Category: Disease

## Summary
Cardiolipin (CL) is an important component of the inner mitochondrial membrane where it constitutes about 20% of the total lipid composition. It is essential for the optimal function of numerous enzymes that are involved in mitochondrial energy metabolism. (Wikipedia) Cardiolipin biosynthesis occurs mainly in the mitochondria, but there also exists an alternative synthesis route for CDP-diacylglycerol that takes place in the endoplasmic reticulum. This second route may supplement this pathway. All membrane-localized enzymes are coloured dark green in the image. First, dihydroxyacetone phosphate (or glycerone phosphate) from glycolysis is used by the cytosolic enzyme glycerol-3-phosphate dehydrogenase [NAD(+)] to synthesize sn-glycerol 3-phosphate. Second, the mitochondrial outer membrane enzyme glycerol-3-phosphate acyltransferase esterifies an acyl-group to the sn-1 position of sn-glycerol 3-phosphate to form 1-acyl-sn-glycerol 3-phosphate (lysophosphatidic acid or LPA). Third, the enzyme 1-acyl-sn-glycerol-3-phosphate acyltransferase converts LPA into phosphatidic acid (PA or 1,2-diacyl-sn-glycerol 3-phosphate) by esterifying an acyl-group to the sn-2 position of the glycerol backbone. PA is then transferred to the inner mitochondrial membrane to continue cardiolipin synthesis. Fourth, magnesium-dependent phosphatidate cytidylyltransferase catalyzes the conversion of PA into CDP-diacylglycerol. Fifth, CDP-diacylglycerol--glycerol-3-phosphate 3-phosphatidyltransferase synthesizes phosphatidylglycerophosphate (PGP). Sixth, phosphatidylglycerophosphatase and protein-tyrosine phosphatase dephosphorylates PGP to form phosphatidylglycerol (PG). Last, cardiolipin synthase catalyzes the synthesis of cardiolipin by transferring a phosphatidyl group from a second CDP-diacylglycerol to PG. It requires a divalent metal cation cofactor. Newly synthesized cardiolipins undergo remodeling, a process carried out by the enzyme tafazzin. A mutated tafazzin gene disrupts this post-synthetic remodeling and causes Barth syndrome (BTHS), an X-linked human disease (PMID: 16973164). BTHS patients seem to lack acyl specificity and consequently, many potential cardiolipin species can exist (PMID: 16226238).

## Steps
1. NADH + Dihydroxyacetone phosphate + Hydrogen Ion => NAD + Glycerol 3-phosphate; catalysed by Glycerol-3-phosphate dehydrogenase [NAD(+)], cytoplasmic (GPD1)
2. Isotridecanoyl-CoA + Glycerol 3-phosphate => Coenzyme A + LPA(i-13:0/0:0); catalysed by Glycerol-3-phosphate acyltransferase 1, mitochondrial (GPAM)
3. LPA(i-13:0/0:0) + Isodocosanoyl-CoA => Coenzyme A + PA(i-13:0/i-22:0); catalysed by 1-acyl-sn-glycerol-3-phosphate acyltransferase epsilon (AGPAT5)
4. Cytidine triphosphate + PA(i-13:0/i-22:0) => CDP-DG(i-13:0/i-22:0) + Pyrophosphate; catalysed by Phosphatidate cytidylyltransferase 2 (CDS2); EC 2.7.7.41
5. CDP-DG(i-13:0/i-22:0) + Glycerol 3-phosphate => Cytidine monophosphate + PGP(i-13:0/i-22:0); catalysed by CDP-diacylglycerol--glycerol-3-phosphate 3-phosphatidyltransferase, mitochondrial (PGS1); EC 2.7.8.5
6. Water + PGP(i-13:0/i-22:0) => PG(i-13:0/i-22:0) + Phosphate; catalysed by Phosphatidylglycerophosphatase and protein-tyrosine phosphatase 1 (PTPMT1)
7. PG(i-13:0/i-22:0) + CDP-DG(i-15:0/i-16:0) => Cytidine monophosphate + CL(i-13:0/i-22:0/i-15:0/i-16:0); catalysed by Cardiolipin synthase (CRLS1)

## Linked pathways
Glycolysis via Dihydroxyacetone phosphate

## Proteins
Phosphatidate cytidylyltransferase 2 (CDS2, O95674); Cardiolipin synthase (CRLS1, Q9UJA2); CDP-diacylglycerol--glycerol-3-phosphate 3-phosphatidyltransferase, mitochondrial (PGS1, Q32NB8); Glycerol-3-phosphate acyltransferase 1, mitochondrial (GPAM, Q9HCL2); Glycerol-3-phosphate dehydrogenase [NAD(+)], cytoplasmic (GPD1, P21695); Phosphatidylglycerophosphatase and protein-tyrosine phosphatase 1 (PTPMT1, Q8WUK0); 1-acyl-sn-glycerol-3-phosphate acyltransferase epsilon (AGPAT5, Q9NUQ2)

## Metabolites
CDP-DG(i-13:0/i-22:0); CDP-DG(i-15:0/i-16:0); CL(i-13:0/i-22:0/i-15:0/i-16:0); Coenzyme A; Cytidine monophosphate; Cytidine triphosphate; Dihydroxyacetone phosphate; Glycerol 3-phosphate; Hydrogen Ion; Isodocosanoyl-CoA; Isotridecanoyl-CoA; LPA(i-13:0/0:0); NAD; NADH; PA(i-13:0/i-22:0); PG(i-13:0/i-22:0); PGP(i-13:0/i-22:0); Phosphate; Pyrophosphate; Water

## References
PMID 16678169, PMID 21173190, PMID 22409430, PMID 18238778, PMID 16460752, PMID 24549054, PMID 7772607, PMID 14702039, PMID 17974005